2-Oxocarboxylic acid metabolism - Microbulbifer sp. CNSA002
KEGG pathway mcns01210
Organism: Microbulbifer sp. CNSA002 (Prokaryotes > Bacteria > other Gammaproteobacteria > Microbulbifer)
Projected from a reference pathway through KEGG orthologs, so not all of it need apply to this organism.
Only part of this genome's gene assignments is listed here.
Class: Pathway map

2-Oxocarboxylic acids, also called 2-oxo acids and alpha-keto acids, are the most elementary set of metabolites that includes pyruvate (2-oxopropanoate), 2-oxobutanoate, oxaloacetate (2-oxosuccinate) and 2-oxoglutarate. This diagram illustrates the architecture of chain extension and modification reaction modules for 2-oxocarboxylic acids. The chain extension module RM001 is a tricarboxylic pathway where acetyl-CoA derived carbon is used to extend the chain length by one. The chain modification modules RM002 (including RM032) and RM033, together with a reductive amination step (RC00006 or RC00036), generate basic and branched-chain amino acids, respectively. The modification module RM030 is used in the biosynthesis of glucosinolates, a class of plant secondary metabolites, for conversion to oxime followed by addition of thio-glucose moiety. Furthermore, the chain extension from 2-oxoadipate to 2-oxosuberate is followed by coenzyme B biosynthesis in methonogenic archaea.

Valine/isoleucine biosynthesis, pyruvate => valine / 2-oxobutanoate => isoleucine (module M00019, complete in this genome):
1. Pyruvate => (S)-2-Acetolactate. (S)-2-Acetolactate + CO2 <=> 2 Pyruvate (R00226, EC 2.2.1.6). Catalysed by acetolactate synthase I/II/III large subunit: ACG1BZ_03040, ACG1BZ_07185, ACG1BZ_12775; acetolactate synthase I/III small subunit: ilvN (ACG1BZ_03045).
2. (S)-2-Acetolactate <=> 3-Hydroxy-3-methyl-2-oxobutanoic acid (R05071, EC 1.1.1.86). Catalysed by ketol-acid reductoisomerase: ilvC (ACG1BZ_03050).
3. 3-Hydroxy-3-methyl-2-oxobutanoic acid => (R)-2,3-Dihydroxy-3-methylbutanoate. (R)-2,3-Dihydroxy-3-methylbutanoate + NADP+ <=> 3-Hydroxy-3-methyl-2-oxobutanoic acid + NADPH + H+ (R04440, EC 1.1.1.86). Catalysed by ketol-acid reductoisomerase: ilvC.
Alternative to steps 2-3: (S)-2-Acetolactate => (R)-2,3-Dihydroxy-3-methylbutanoate. (R)-2,3-Dihydroxy-3-methylbutanoate + NADP+ <=> (S)-2-Acetolactate + NADPH + H+ (R04439, EC 1.1.1.86). Catalysed by ketol-acid reductoisomerase: ilvC.
4. (R)-2,3-Dihydroxy-3-methylbutanoate => 3-Methyl-2-oxobutanoic acid. (R)-2,3-Dihydroxy-3-methylbutanoate <=> 3-Methyl-2-oxobutanoic acid + H2O (R04441, EC 4.2.1.9). Catalysed by dihydroxy-acid dehydratase: ilvD (ACG1BZ_21225).
5. 3-Methyl-2-oxobutanoic acid <=> L-Valine. L-Valine + 2-Oxoglutarate <=> 3-Methyl-2-oxobutanoic acid + L-Glutamate (R01214, EC 2.6.1.42). Catalysed by branched-chain amino acid aminotransferase: ACG1BZ_03350, ACG1BZ_21185.
6. New starting compound: 2-Oxobutanoate => (S)-2-Aceto-2-hydroxybutanoate. Pyruvate + 2-Oxobutanoate <=> (S)-2-Aceto-2-hydroxybutanoate + CO2 (R08648, EC 2.2.1.6). Catalysed by acetolactate synthase I/II/III large subunit: ACG1BZ_03040, ACG1BZ_07185, ACG1BZ_12775; acetolactate synthase I/III small subunit: ilvN.
7. (S)-2-Aceto-2-hydroxybutanoate <=> (R)-3-Hydroxy-3-methyl-2-oxopentanoate (R05069, EC 1.1.1.86). Catalysed by ketol-acid reductoisomerase: ilvC.
8. (R)-3-Hydroxy-3-methyl-2-oxopentanoate => (R)-2,3-Dihydroxy-3-methylpentanoate. (R)-2,3-Dihydroxy-3-methylpentanoate + NADP+ <=> (R)-3-Hydroxy-3-methyl-2-oxopentanoate + NADPH + H+ (R05068, EC 1.1.1.86). Catalysed by ketol-acid reductoisomerase: ilvC.
9. (R)-2,3-Dihydroxy-3-methylpentanoate => (S)-3-Methyl-2-oxopentanoic acid. (R)-2,3-Dihydroxy-3-methylpentanoate <=> (S)-3-Methyl-2-oxopentanoic acid + H2O (R05070, EC 4.2.1.9). Catalysed by dihydroxy-acid dehydratase: ilvD.
10. (S)-3-Methyl-2-oxopentanoic acid <=> L-Isoleucine. L-Isoleucine + 2-Oxoglutarate <=> (S)-3-Methyl-2-oxopentanoic acid + L-Glutamate (R02199, EC 2.6.1.42). Catalysed by branched-chain amino acid aminotransferase: ACG1BZ_03350, ACG1BZ_21185.

Citrate cycle, first carbon oxidation, oxaloacetate => 2-oxoglutarate (module M00010, complete in this genome):
1. Oxaloacetate + Acetyl-CoA => Citrate. Citrate + CoA <=> Acetyl-CoA + H2O + Oxaloacetate (R00351, EC 2.3.3.1, 2.3.3.5). Catalysed by citrate synthase: gltA (ACG1BZ_17800); 2-methylcitrate synthase: prpC (ACG1BZ_10800).
2. Citrate => Isocitrate. Citrate <=> cis-Aconitate + H2O (R01325, EC 4.2.1.3). Catalysed by aconitate hydratase 2 / 2-methylisocitrate dehydratase: acnB (ACG1BZ_15170); aconitate hydratase A / 2-methylisocitrate dehydratase: ACG1BZ_05170. Then: Isocitrate <=> cis-Aconitate + H2O (R01900, EC 4.2.1.3). Catalysed by aconitate hydratase 2 / 2-methylisocitrate dehydratase: acnB; aconitate hydratase A / 2-methylisocitrate dehydratase: ACG1BZ_05170. Alternatively: Citrate <=> Isocitrate (R01324, EC 4.2.1.3). Catalysed by aconitate hydratase 2 / 2-methylisocitrate dehydratase: acnB; aconitate hydratase A / 2-methylisocitrate dehydratase: ACG1BZ_05170.
3. Isocitrate => 2-Oxoglutarate. Isocitrate + NADP+ <=> Oxalosuccinate + NADPH + H+ (R01899, EC 1.1.1.42). Catalysed by isocitrate dehydrogenase: icd (ACG1BZ_13245). Then: Oxalosuccinate <=> 2-Oxoglutarate + CO2 (R00268, EC 1.1.1.42). Catalysed by isocitrate dehydrogenase: icd. Alternatively: Isocitrate + NADP+ <=> 2-Oxoglutarate + CO2 + NADPH + H+ (R00267, EC 1.1.1.42). Catalysed by isocitrate dehydrogenase: icd.

Ornithine biosynthesis, glutamate => ornithine (module M00028, complete in this genome):
1. L-Glutamate => N-Acetyl-L-glutamate. Acetyl-CoA + L-Glutamate <=> CoA + N-Acetyl-L-glutamate (R00259, EC 2.3.1.1). Catalysed by glutamate N-acetyltransferase / amino-acid N-acetyltransferase: argJ (ACG1BZ_17915); amino-acid N-acetyltransferase: argA (ACG1BZ_21220).
2. N-Acetyl-L-glutamate => N-Acetyl-L-glutamate 5-phosphate. ATP + N-Acetyl-L-glutamate <=> ADP + N-Acetyl-L-glutamate 5-phosphate (R02649, EC 2.7.2.8). Catalysed by acetylglutamate kinase: argB (ACG1BZ_22885).
3. N-Acetyl-L-glutamate 5-phosphate => N-Acetyl-L-glutamate 5-semialdehyde. N-Acetyl-L-glutamate 5-semialdehyde + Orthophosphate + NADP+ <=> N-Acetyl-L-glutamate 5-phosphate + NADPH + H+ (R03443, EC 1.2.1.38). Catalysed by N-acetyl-gamma-glutamyl-phosphate reductase: argC (ACG1BZ_02445).
4. N-Acetyl-L-glutamate 5-semialdehyde => N-Acetylornithine. N-Acetylornithine + 2-Oxoglutarate <=> N-Acetyl-L-glutamate 5-semialdehyde + L-Glutamate (R02283, EC 2.6.1.11). Catalysed by acetylornithine/N-succinyldiaminopimelate aminotransferase: ACG1BZ_17595.
5. N-Acetylornithine => L-Ornithine. N-Acetylornithine + H2O <=> Acetate + L-Ornithine (R00669, EC 3.5.1.16). Catalysed by acetylornithine deacetylase: argE (ACG1BZ_21215). Alternatively: N-Acetylornithine + L-Glutamate <=> L-Ornithine + N-Acetyl-L-glutamate (R02282, EC 2.3.1.35). Catalysed by glutamate N-acetyltransferase / amino-acid N-acetyltransferase: argJ.

Leucine biosynthesis, 2-oxoisovalerate => 2-oxoisocaproate (module M00432, complete in this genome):
1. 3-Methyl-2-oxobutanoic acid + Acetyl-CoA => alpha-Isopropylmalate. alpha-Isopropylmalate + CoA <=> Acetyl-CoA + 3-Methyl-2-oxobutanoic acid + H2O (R01213, EC 2.3.3.13). Catalysed by 2-isopropylmalate synthase: ACG1BZ_03170.
2. alpha-Isopropylmalate => (2R,3S)-3-Isopropylmalate. alpha-Isopropylmalate <=> 2-Isopropylmaleate + H2O (R03968, EC 4.2.1.33). Catalysed by 3-isopropylmalate/(R)-2-methylmalate dehydratase large subunit: leuC (ACG1BZ_06770); 3-isopropylmalate/(R)-2-methylmalate dehydratase small subunit: leuD (ACG1BZ_06775). Then: (2R,3S)-3-Isopropylmalate <=> 2-Isopropylmaleate + H2O (R04001, EC 4.2.1.33). Catalysed by 3-isopropylmalate/(R)-2-methylmalate dehydratase large subunit: leuC; 3-isopropylmalate/(R)-2-methylmalate dehydratase small subunit: leuD.
3. (2R,3S)-3-Isopropylmalate => 4-Methyl-2-oxopentanoate. (2R,3S)-3-Isopropylmalate + NAD+ <=> (2S)-2-Isopropyl-3-oxosuccinate + NADH + H+ (R04426, EC 1.1.1.85). Catalysed by 3-isopropylmalate dehydrogenase: leuB (ACG1BZ_06780). Then: 4-Methyl-2-oxopentanoate + CO2 <=> (2S)-2-Isopropyl-3-oxosuccinate (R01652). Non-enzymatic.

Ectoine biosynthesis, aspartate => ectoine (module M00033, complete in this genome):
1. L-Aspartate => 4-Phospho-L-aspartate. ATP + L-Aspartate <=> ADP + 4-Phospho-L-aspartate (R00480, EC 2.7.2.4). Catalysed by aspartate kinase: ACG1BZ_11555, ACG1BZ_17150.
2. 4-Phospho-L-aspartate => L-Aspartate 4-semialdehyde. L-Aspartate 4-semialdehyde + Orthophosphate + NADP+ <=> 4-Phospho-L-aspartate + NADPH + H+ (R02291, EC 1.2.1.11). Catalysed by aspartate-semialdehyde dehydrogenase: asd (ACG1BZ_06785), ACG1BZ_06790.
3. L-Aspartate 4-semialdehyde => L-2,4-Diaminobutanoate. L-Glutamate + L-Aspartate 4-semialdehyde <=> 2-Oxoglutarate + L-2,4-Diaminobutanoate (R06977, EC 2.6.1.76). Catalysed by diaminobutyrate-2-oxoglutarate transaminase: ectB (ACG1BZ_11570).
4. L-2,4-Diaminobutanoate => N(gamma)-Acetyldiaminobutyrate. L-2,4-Diaminobutanoate + Acetyl-CoA <=> N(gamma)-Acetyldiaminobutyrate + CoA (R06978, EC 2.3.1.178). Catalysed by L-2,4-diaminobutyric acid acetyltransferase: ectA (ACG1BZ_11575).
5. N(gamma)-Acetyldiaminobutyrate => Ectoine. N(gamma)-Acetyldiaminobutyrate <=> H2O + Ectoine (R06979, EC 4.2.1.108). Catalysed by L-ectoine synthase: ACG1BZ_11565.

Isoleucine biosynthesis, pyruvate => 2-oxobutanoate (module M00535, partly present):
1. Pyruvate => (R)-2-Methylmalate. Reaction R07399.
2. (R)-2-Methylmalate => 2-Methylmaleate. (R)-2-Methylmalate <=> 2-Methylmaleate + H2O (R03896, EC 4.2.1.35). Catalysed by 3-isopropylmalate/(R)-2-methylmalate dehydratase large subunit: leuC; 3-isopropylmalate/(R)-2-methylmalate dehydratase small subunit: leuD.
3. 2-Methylmaleate => D-erythro-3-Methylmalate. 2-Methylmaleate + H2O <=> D-erythro-3-Methylmalate (R03898, EC 4.2.1.35). Catalysed by 3-isopropylmalate/(R)-2-methylmalate dehydratase large subunit: leuC; 3-isopropylmalate/(R)-2-methylmalate dehydratase small subunit: leuD.
4. D-erythro-3-Methylmalate => 2-Oxobutanoate. 2-Oxobutanoate + CO2 + NADH + H+ <=> D-erythro-3-Methylmalate + NAD+ (R00994, EC 1.1.1.85). Catalysed by 3-isopropylmalate dehydrogenase: leuB.

Further reactions:
2-Oxoglutarate <=> L-Glutamate. L-Alanine + 2-Oxoglutarate <=> Pyruvate + L-Glutamate (R00258, EC 2.6.1.2). Catalysed by alanine-synthesizing transaminase: ACG1BZ_07500.
Links 2-Oxoglutarate + L-Phenylalanine and L-Glutamate + Phenylpyruvate. L-Phenylalanine + 2-Oxoglutarate <=> Phenylpyruvate + L-Glutamate (R00694, EC 2.6.1.1). Catalysed by aspartate aminotransferase: ACG1BZ_08625.
Links 2-Oxoglutarate + L-Tyrosine and L-Glutamate + 3-(4-Hydroxyphenyl)pyruvate. L-Tyrosine + 2-Oxoglutarate <=> 3-(4-Hydroxyphenyl)pyruvate + L-Glutamate (R00734, EC 2.6.1.1). Catalysed by aspartate aminotransferase: ACG1BZ_08625.
2-Oxoglutarate => Succinyl-CoA. 2-Oxoglutarate + CoA + NAD+ <=> Succinyl-CoA + CO2 + NADH + H+ (R08549, EC 1.2.1.105). Catalysed by 2-oxoglutarate dehydrogenase E1 component: ACG1BZ_17775; dihydrolipoyl dehydrogenase: lpdA (ACG1BZ_17765); 2-oxoglutarate dehydrogenase E2 component (dihydrolipoamide succinyltransferase): odhB (ACG1BZ_17770).
2-Oxoadipate => Glutaryl-CoA. 2-Oxoadipate + CoA + NAD+ <=> Glutaryl-CoA + CO2 + NADH + H+ (R01933, EC 1.2.1.-). Catalysed by dihydrolipoyl dehydrogenase: lpdA; 2-oxoglutarate dehydrogenase E2 component (dihydrolipoamide succinyltransferase): odhB.
Pyruvate => Acetyl-CoA. Pyruvate + CoA + NAD+ <=> Acetyl-CoA + CO2 + NADH + H+ (R00209, EC 1.2.1.104). Catalysed by pyruvate dehydrogenase E1 component: aceE (ACG1BZ_03755); dihydrolipoyl dehydrogenase: lpdA; pyruvate dehydrogenase E2 component (dihydrolipoyllysine-residue acetyltransferase): aceF (ACG1BZ_03760).
3-Methyl-2-oxobutanoic acid => 2-Methylpropanoyl-CoA. 3-Methyl-2-oxobutanoic acid + CoA + NAD+ <=> 2-Methylpropanoyl-CoA + CO2 + NADH + H+ (R01210, EC 1.2.1.25). Catalysed by 2-oxoisovalerate dehydrogenase E1 component subunit alpha: pdhA (ACG1BZ_23170); 2-oxoisovalerate dehydrogenase E1 component subunit beta: ACG1BZ_23165; dihydrolipoyl dehydrogenase: lpdA; 2-oxoisovalerate dehydrogenase E2 component (dihydrolipoyl transacylase): ACG1BZ_23160.
2-Oxobutanoate <=> (S)-2-Aminobutanoate. (S)-2-Aminobutanoate + 2-Oxoglutarate <=> 2-Oxobutanoate + L-Glutamate (R10991, EC 2.6.1.42). Catalysed by branched-chain amino acid aminotransferase: ACG1BZ_03350, ACG1BZ_21185.
(S)-3-Methyl-2-oxopentanoic acid => (S)-2-Methylbutanoyl-CoA. (S)-3-Methyl-2-oxopentanoic acid + CoA + NAD+ <=> (S)-2-Methylbutanoyl-CoA + CO2 + NADH + H+ (R03171, EC 1.2.1.25). Catalysed by 2-oxoisovalerate dehydrogenase E1 component subunit alpha: pdhA; 2-oxoisovalerate dehydrogenase E1 component subunit beta: ACG1BZ_23165; dihydrolipoyl dehydrogenase: lpdA; 2-oxoisovalerate dehydrogenase E2 component (dihydrolipoyl transacylase): ACG1BZ_23160.
Oxaloacetate <=> L-Aspartate. L-Aspartate + 2-Oxoglutarate <=> Oxaloacetate + L-Glutamate (R00355, EC 2.6.1.1). Catalysed by aspartate aminotransferase: ACG1BZ_08625.
alpha-Isopropylmalate => (2R,3S)-3-Isopropylmalate. (2R,3S)-3-Isopropylmalate <=> alpha-Isopropylmalate (R10170, EC 4.2.1.33). Catalysed by 3-isopropylmalate/(R)-2-methylmalate dehydratase large subunit: leuC; 3-isopropylmalate/(R)-2-methylmalate dehydratase small subunit: leuD.
(2R,3S)-3-Isopropylmalate => 4-Methyl-2-oxopentanoate. (2R,3S)-3-Isopropylmalate + NAD+ <=> 4-Methyl-2-oxopentanoate + CO2 + NADH + H+ (R10052, EC 1.1.1.85). Catalysed by 3-isopropylmalate dehydrogenase: leuB.
4-Methyl-2-oxopentanoate <=> L-Leucine. L-Leucine + 2-Oxoglutarate <=> 4-Methyl-2-oxopentanoate + L-Glutamate (R01090, EC 2.6.1.42). Catalysed by branched-chain amino acid aminotransferase: ACG1BZ_03350, ACG1BZ_21185.
4-Methyl-2-oxopentanoate => 3-Methylbutanoyl-CoA. 4-Methyl-2-oxopentanoate + CoA + NAD+ <=> 3-Methylbutanoyl-CoA + CO2 + NADH + H+ (R01651, EC 1.2.1.25). Catalysed by 2-oxoisovalerate dehydrogenase E1 component subunit alpha: pdhA; 2-oxoisovalerate dehydrogenase E1 component subunit beta: ACG1BZ_23165; dihydrolipoyl dehydrogenase: lpdA; 2-oxoisovalerate dehydrogenase E2 component (dihydrolipoyl transacylase): ACG1BZ_23160.
2-(2'-Methylthio)ethylmalic acid <=> 3-(2'-Methylthio)ethylmalic acid (R08620, EC 4.2.1.170). Catalysed by 3-isopropylmalate/(R)-2-methylmalate dehydratase large subunit: leuC.
Links 2-Oxo-5-methylthiopentanoic acid and Homomethionine. 2-Oxo-5-methylthiopentanoic acid + L-Amino acid <=> Homomethionine + 2-Oxo acid (R08622, EC 2.6.1.-). Catalysed by branched-chain amino acid aminotransferase: ACG1BZ_03350, ACG1BZ_21185.
2-(3'-Methylthio)propylmalic acid <=> 3-(3'-Methylthio)propylmalic acid (R08624, EC 4.2.1.170). Catalysed by 3-isopropylmalate/(R)-2-methylmalate dehydratase large subunit: leuC.
Links 2-Oxo-6-methylthiohexanoic acid and Dihomomethionine. 2-Oxo-6-methylthiohexanoic acid + L-Amino acid <=> Dihomomethionine + 2-Oxo acid (R08626, EC 2.6.1.-). Catalysed by branched-chain amino acid aminotransferase: ACG1BZ_03350, ACG1BZ_21185.
2-(4'-Methylthio)butylmalic acid <=> 3-(4'-Methylthio)butylmalic acid (R08628, EC 4.2.1.170). Catalysed by 3-isopropylmalate/(R)-2-methylmalate dehydratase large subunit: leuC.
2-(5'-Methylthio)pentylmalic acid <=> 3-(5'-Methylthio)pentylmalic acid (R08634, EC 4.2.1.170). Catalysed by 3-isopropylmalate/(R)-2-methylmalate dehydratase large subunit: leuC.
2-(6'-Methylthio)hexylmalic acid <=> 3-(6'-Methylthio)hexylmalic acid (R08641, EC 4.2.1.170). Catalysed by 3-isopropylmalate/(R)-2-methylmalate dehydratase large subunit: leuC.
2-(7'-Methylthio)heptylmalic acid <=> 3-(7'-Methylthio)heptylmalic acid (R08645, EC 4.2.1.170). Catalysed by 3-isopropylmalate/(R)-2-methylmalate dehydratase large subunit: leuC.

Modules complete in this genome:
Valine/isoleucine biosynthesis, pyruvate => valine / 2-oxobutanoate => isoleucine (M00019)
Ornithine biosynthesis, glutamate => ornithine (M00028)
Ectoine biosynthesis, aspartate => ectoine (M00033)
Citrate cycle, first carbon oxidation, oxaloacetate => 2-oxoglutarate (M00010)
Citrate cycle, second carbon oxidation, 2-oxoglutarate => oxaloacetate (M00011)
Leucine biosynthesis, 2-oxoisovalerate => 2-oxoisocaproate (M00432)
Pyruvate oxidation, pyruvate => acetyl-CoA (M00307)
